Organism: Acinetobacter junii SH205
Category: Metabolite Pathway / Metabolic
Propagated by homology from SMP0000914

Description:
The synthesis of amino sugars and nucleotide sugars starts with the phosphorylation of N-Acetylmuramic acid (MurNac) through its transport from the periplasmic space to the cytoplasm. Once in the cytoplasm, MurNac and water undergo a reversible reaction catalyzed by N-acetylmuramic acid 6-phosphate etherase, producing a D-lactic acid and N-Acetyl-D-Glucosamine 6-phosphate. This latter compound can also be introduced into the cytoplasm through a phosphorylating PTS permase in the inner membrane that allows for the transport of N-Acetyl-D-glucosamine from the periplasmic space. N-Acetyl-D-Glucosamine 6-phosphate can also be obtained from chitin dependent reactions. Chitin is hydrated through a bifunctional chitinase to produce chitobiose. This in turn gets hydrated by a beta-hexosaminidase to produce N-acetyl-D-glucosamine. The latter undergoes an atp dependent phosphorylation leading to the production of N-Acetyl-D-Glucosamine 6-phosphate. N-Acetyl-D-Glucosamine 6-phosphate is then be deacetylated in order to produce Glucosamine 6-phosphate through a N-acetylglucosamine-6-phosphate deacetylase. This compound can either be isomerized or deaminated into Beta-D-fructofuranose 6-phosphate through a glucosamine-fructose-6-phosphate aminotransferase and a glucosamine-6-phosphate deaminase respectively. Glucosamine 6-phosphate undergoes a reversible reaction to glucosamine 1 phosphate through a phosphoglucosamine mutase. This compound is then acetylated through a bifunctional protein glmU to produce a N-Acetyl glucosamine 1-phosphate. N-Acetyl glucosamine 1-phosphate enters the nucleotide sugar synthesis by reacting with UTP and hydrogen ion through a bifunctional protein glmU releasing pyrophosphate and a Uridine diphosphate-N-acetylglucosamine.This compound can either be isomerized into a UDP-N-acetyl-D-mannosamine or undergo a reaction with phosphoenolpyruvic acid through UDP-N-acetylglucosamine 1-carboxyvinyltransferase releasing a phosphate and a UDP-N-Acetyl-alpha-D-glucosamine-enolpyruvate. UDP-N-acetyl-D-mannosamine undergoes a NAD dependent dehydrogenation through a UDP-N-acetyl-D-mannosamine dehydrogenase, releasing NADH, a hydrogen ion and a UDP-N-Acetyl-alpha-D-mannosaminuronate, This compound is then used in the production of enterobacterial common antigens. UDP-N-Acetyl-alpha-D-glucosamine-enolpyruvate is reduced through a NADPH dependent UDP-N-acetylenolpyruvoylglucosamine reductase, releasing a NADP and a UDP-N-acetyl-alpha-D-muramate. This compound is involved in the D-glutamine and D-glutamate metabolism.

Pathway: Amino Sugar and Nucleotide Sugar Metabolism III (SMP0439874)